Cardiolipin Biosynthesis CL(16:1(9Z)/16:1(9Z)/18:2(9Z,11Z)/16:1(9Z)) (SMP0640617)

Organism: Rattus norvegicus
Category: Metabolite Pathway / Metabolic
Propagated by homology from SMP0209770

Description
Cardiolipin (CL) is an important component of the inner mitochondrial membrane where it constitutes about 20% of the total lipid composition. It is essential for the optimal function of numerous enzymes that are involved in mitochondrial energy metabolism (Wikipedia). Cardiolipin biosynthesis occurs mainly in the mitochondria, but there also exists an alternative synthesis route for CDP-diacylglycerol that takes place in the endoplasmic reticulum. This second route may supplement this pathway. All membrane-localized enzymes are coloured dark green in the image. First, dihydroxyacetone phosphate (or glycerone phosphate) from glycolysis is used by the cytosolic enzyme glycerol-3-phosphate dehydrogenase [NAD(+)] to synthesize sn-glycerol 3-phosphate. Second, the mitochondrial outer membrane enzyme glycerol-3-phosphate acyltransferase esterifies an acyl-group to the sn-1 position of sn-glycerol 3-phosphate to form 1-acyl-sn-glycerol 3-phosphate (lysophosphatidic acid or LPA). Third, the enzyme 1-acyl-sn-glycerol-3-phosphate acyltransferase converts LPA into phosphatidic acid (PA or 1,2-diacyl-sn-glycerol 3-phosphate) by esterifying an acyl-group to the sn-2 position of the glycerol backbone. PA is then transferred to the inner mitochondrial membrane to continue cardiolipin synthesis. Fourth, magnesium-dependent phosphatidate cytidylyltransferase catalyzes the conversion of PA into CDP-diacylglycerol. Fifth, CDP-diacylglycerol--glycerol-3-phosphate 3-phosphatidyltransferase synthesizes phosphatidylglycerophosphate (PGP). Sixth, phosphatidylglycerophosphatase and protein-tyrosine phosphatase dephosphorylates PGP to form phosphatidylglycerol (PG). Last, cardiolipin synthase catalyzes the synthesis of cardiolipin by transferring a phosphatidyl group from a second CDP-diacylglycerol to PG. It requires a divalent metal cation cofactor.

References
PMID 15057822, PMID 22673903, PMID 15489334, PMID 15632090